One subsystem of BL7 (wtscott31/megasphaera-mjr8396c-gem), a genome-scale metabolic model of an organism or community that the file does not name: 4 reactions and 4 genes.

reaction | equation | compartment | EC | gene rule | PMID
UDPglucose 4-epimerase | UDP-glucose ⇌ UDP-galactose | cytosol | 5.1.3.2 | APHX01000009_1_22 or APHX01000088_1_21 | -
UDP-D-galactopyranose furanomutase | UDP-galactose ⇌ UDP-D-galacto-1,4-furanose | cytosol | 5.4.99.9 | APHX01000020_1_5 or APHX01000056_1_23 | -
UDP-N-acetyl-D-glucosamine 4-epimerase | UDP-N-acetylglucosamine ⇌ UDP-N-acetyl-D-galactosamine | cytosol | 5.1.3.2 | APHX01000009_1_22 or APHX01000088_1_21 | -
dTDPglucose 4-epimerase | dTDPglucose ⇌ dTDP-galactose | cytosol | 5.1.3.2 | APHX01000009_1_22 or APHX01000088_1_21 | -

Subsystem: mycolyl-arabinogalactan-peptidoglycan complex biosynthesis